Fatty acid desaturation (even-chain) in Homo sapiens
Subsystem of blankName (saracardoso/Metabolic_Models), a genome-scale metabolic model of Homo sapiens. It holds 12 reactions and 6 genes.

- H+ + myristoyl-CoA + NADPH + O2 => (9E)-tetradecenoyl-CoA + 2 H2O + NADP+ in the cytosol. MAR02281 (EC 1.14.19.1), encoded by SCD or SCD5. Closed in the default model.
- H+ + myristoyl-CoA + NADPH + O2 => (7Z)-tetradecenoyl-CoA + 2 H2O + NADP+ in the cytosol. MAR02282 (EC 1.14.19.1), encoded by SCD or SCD5.
- H+ + myristoyl-CoA + NADPH + O2 => 5-tetradecenoyl-CoA + 2 H2O + NADP+ in the cytosol. MAR02284 (EC 1.14.19.1), encoded by SCD or SCD5.
- H+ + NADPH + O2 + palmitoyl-CoA => 2 H2O + NADP+ + palmitoleoyl-CoA in the cytosol. MAR02286 (EC 1.14.19.1), encoded by SCD or SCD5. Closed in the default model.
- H+ + NADPH + O2 + palmitoyl-CoA => 7-hexadecenoyl-CoA + 2 H2O + NADP+ in the cytosol. MAR02287 (EC 1.14.19.1), encoded by SCD or SCD5.
- H+ + NADPH + O2 + stearoyl-CoA => (13Z)-octadecenoyl-CoA + 2 H2O + NADP+ in the cytosol. MAR02292 (EC 1.14.19.1), encoded by SCD or SCD5. Closed in the default model.
- H+ + NADPH + O2 + stearoyl-CoA => cis-vaccenoyl-CoA + 2 H2O + NADP+ in the cytosol. MAR02293 (EC 1.14.19.1), encoded by SCD or SCD5.
- H+ + NADPH + O2 + stearoyl-CoA => 2 H2O + NADP+ + oleoyl-CoA in the cytosol. MAR02294 (EC 1.14.19.1), encoded by SCD or SCD5 or FADS6. Closed in the default model.
- H+ + NADPH + O2 + oleoyl-CoA => (6Z,9Z)-octadecadienoyl-CoA + 2 H2O + NADP+ in the cytosol. MAR02359 (EC 1.14.19.-), encoded by FADS2 or FADS1 or FADS3.
- H+ + NADPH + O2 + stearoyl-CoA => (9E)-octadecenoyl-CoA + 2 H2O + NADP+ in the cytosol. MAR02295 (EC 1.14.19.1), encoded by SCD or SCD5.
- H+ + NADPH + O2 + stearoyl-CoA => (7Z)-octadecenoyl-CoA + 2 H2O + NADP+ in the cytosol. MAR02296 (EC 1.14.19.1), encoded by SCD or SCD5.
- (8Z,11Z)-eicosadienoyl-CoA + H+ + NADPH + O2 => (5Z,8Z,11Z)-eicosatrienoyl-CoA + 2 H2O + NADP+ in the cytosol. MAR02365 (EC 1.14.19.-), encoded by FADS2 or FADS1 or FADS3.